AGORA2 Salmonella enterica subsp enterica serovar Agona str 30 H 04: Pentose and glucuronate interconversions
Organism: Salmonella enterica subsp enterica serovar Agona str 30 H 04
28 reactions and 53 genes.

reaction | equation | compartment | EC | gene rule | PMID
arabinose-5-phosphate isomerase | D-ribulose 5-phosphate(2-) <-> D-Arabinose 5-phosphate | cytosol | 5.3.1.13 | SA30_RS10300 or (SA30_RS24145 or SA30_RS00945) | -
altronate hydrolase | D-Altronate -> 2-Dehydro-3-deoxy-D-gluconate + H2O | cytosol | 4.2.1.7 | SA30_RS05850 | -
2-dehydro-3-deoxygluconokinase | 2-Dehydro-3-deoxy-D-gluconate + ATP -> 2-Dehydro-3-deoxy-D-gluconate 6-phosphate + ADP + H+ | cytosol | 2.7.1.178, 2.7.1.45 | SA30_RS09140 | -
2-deoxy-D-gluconate 3-dehydrogenase | 2-Dehydro-3-deoxy-D-gluconate + NAD+ <-> 2,5-Diketo-3-deoxy-D-gluconate + H+ + NADH | cytosol | - | WP_000602491.1 or SA30_RS00950 | -
L-arabinose isomerase | L-arabinose <-> L-Ribulose | cytosol | 5.3.1.4 | (SA30_RS06290 or WP_000151705.1) or (WP_001170625.1 or SA30_RS19730 or SA30_RS06735 or SA30_RS03170 or SA30_RS03275) | -
2-deoxy-D-gluconate 3-dehydrogenase | 2-Deoxy-D-gluconate + NAD+ <-> 3-Dehydro-2-deoxy-D-gluconate + H+ + NADH | cytosol | - | WP_000602491.1 or SA30_RS00950 | -
D ribose aldose ketose isomerase | D-ribose <-> D-ribulose | cytosol | - | SA30_RS14065 | -
L-Galactono-1,4-lactone:oxygen 3-oxidoreductase | L-Galactono-1,4-lactone + O2 <-> L-ascorbate + Hydrogen peroxide + H+ | cytosol | - | WP_000853982.1 | -
D-Gluconate:NAD+ 5-oxidoreductase | D-gluconate + NAD+ <-> 5-Dehydro-D-gluconate + H+ + NADH | cytosol | - | WP_000125688.1 or WP_000998688.1 | -
D-Galactono-1,4-lactone hydroxyacylhydrolase | gamma-D-Galactonolactone + H2O <-> D-Galactonate + H+ | cytosol | - | WP_000560527.1 | -
ATP:D-galacturonate 1-phosphotransferase | ATP + D-Galacturonate <-> ADP + D-Galacturonate 1-phosphate | cytosol | - | WP_000132082.1 | -
glucuronate isomerase (D-glucuronate) | D-glucuronate <-> D-Fructuronate | cytosol | 5.3.1.12 | SA30_RS00315 or WP_000190182.1 | -
Mannonate oxidoreductase | D-Mannonate + NAD+ <-> D-Fructuronate + H+ + NADH | cytosol | 1.1.1.57 | (SA30_RS00320 or WP_001181241.1 or SA30_RS15215 or SA30_RS00630) or (WP_000379532.1 or WP_000437132.1) | -
glucuronate isomerase (D-galacturonate) | D-Galacturonate <-> D-Tagaturonate | cytosol | 5.3.1.12 | WP_000190182.1 or SA30_RS00315 | -
3-keto-L-gulonate 6-phosphate decarboxylase | 3-keto-L-gulonate-6-phosphate + H+ -> CO2 + L-Xylulose 5-phosphate | cytosol | 4.1.1.85 | SA30_RS22585 | -
L-ribulose-5-phosphate 3-epimerase | L-Ribulose 5-phosphate <-> L-Xylulose 5-phosphate | cytosol | 5.1.3.22, 5.-.-.- | 1265661.3.3015_38.peg or 1265661.3.4656_37.peg or 1265661.3.4780_38.peg | -
lacaldehyde reductase (R-propane-1,2-diol forming) | H+ + (R)-lactaldehyde + NADH <-> (R)-propane-1,2-diol + NAD+ | cytosol | 1.1.1.77 | WP_000009261.1 or SA30_RS01175 or WP_000013562.1 | -
Lacaldehyde reductase (R-propane-1,2-diol forming), NADPH | H+ + (R)-lactaldehyde + NADPH <-> (R)-propane-1,2-diol + NADP+ | cytosol | 1.1.1.21 | SA30_RS03435 | -
D-mannonate hydrolyase | D-Mannonate -> 2-Dehydro-3-deoxy-D-gluconate + H2O | cytosol | 4.2.1.8 | SA30_RS00325 or WP_000815487.1 | -
ATP:D-ribulose-5-phosphate 1-phosphotransferase | ATP + D-ribulose 5-phosphate(2-) <-> ADP + H+ + D-Ribulose 1,5-bisphosphate | cytosol | 2.7.1.19 | WP_001274690.1 or SA30_RS12180 | -
L-ribulose-phosphate 4-epimerase | L-Ribulose 5-phosphate <-> D-xylulose 5-phosphate(2-) | cytosol | 5.1.3.4 | WP_000888680.1 or WP_000893168.1 or SA30_RS06285 | -
Rhamnulokinase | ATP + L-xylulose <-> ADP + H+ + L-Xylulose 1-phosphate | cytosol | 2.7.1.5 | SA30_RS19375 or WP_000143953.1 | -
UDP galactose:undecaprenyl-phosphate galactose phosphotransferase | Undecaprenyl phosphate + UDP-D-galactose(2-) <-> alpha-D-Galactosyl-diphosphoundecaprenol + UMP | cytosol | - | SA30_RS03285 | -
UDP-glucose 4,6-hydro-lyase (UDP-4-dehydro-6-deoxy-D-glucose-forming) | UDPglucose <-> H2O + UDP-4-dehydro-6-deoxy-D-glucose | cytosol | - | SA30_RS00325 or WP_000815487.1 | -
UDPglucoseNAD+ oxidoreductase | H2O + 2 NAD+ + UDPglucose <-> 3 H+ + 2 NADH + UDP-D-glucuronate | cytosol | 1.1.1.22 | WP_000704825.1 or SA30_RS03295 | -
xylose isomerase | aldehydo-D-xylose <-> D-xylulose | cytosol | 5.3.1.5 | (WP_001149561.1 or SA30_RS08880) or (WP_000790027.1 or SA30_RS15655) | -
3-Dehydro-L-gulonate:NAD+ 2-oxidoreductase | 3-dehydro-L-gulonate + NADP+ <-> (4R,5S)-4,5,6-trihydroxy-2,3-dioxohexanoate + H+ + NADPH | cytosol | 1.1.1.130 | SA30_RS08840 or SA30_RS08840 | -
2,3 dioxo-L-gulonate reductase | (4R,5S)-4,5,6-trihydroxy-2,3-dioxohexanoate + H+ + NADH -> 3-dehydro-L-gulonate + NAD+ | cytosol | 1.1.1.- | SA30_RS08840 or SA30_RS08840 | -

Genes: SA30_RS08840, SA30_RS10300, SA30_RS24145, SA30_RS00945, SA30_RS05850, SA30_RS06290, WP_000151705.1, WP_001170625.1, SA30_RS19730, SA30_RS06735, SA30_RS03170, SA30_RS03275, SA30_RS09140, WP_000602491.1, SA30_RS00950, SA30_RS14065, WP_000853982.1, WP_000125688.1, WP_000998688.1, WP_000560527.1, WP_000132082.1, SA30_RS00315, WP_000190182.1, SA30_RS22585, WP_000009261.1, SA30_RS01175, WP_000013562.1, SA30_RS03435, SA30_RS00320, WP_001181241.1, SA30_RS15215, SA30_RS00630, WP_000379532.1, WP_000437132.1, SA30_RS00325, WP_000815487.1, WP_001274690.1, SA30_RS12180, 1265661.3.3015_38.peg, 1265661.3.4656_37.peg, 1265661.3.4780_38.peg, WP_000888680.1, WP_000893168.1, SA30_RS06285, SA30_RS19375, WP_000143953.1, SA30_RS03285, WP_000704825.1, SA30_RS03295, WP_001149561.1, SA30_RS08880, WP_000790027.1, SA30_RS15655